v4.1.2 (Halion1/dFBA-Y.lipo): Reactions with no subsystem (part 1 of 4)
Organism: Yarrowia lipolytica
692 reactions and 183 genes.

- UDP-D-glucose [cytoplasm] → (1-6)-beta-D-glucan [cell envelope] + H+ [cytoplasm] + UDP [cytoplasm]. 1,6-beta-glucan synthase, encoded by YALI0C14190g. PMID 8321211. Reaction included due to orthology and bidirectional BLAST with S. cerevisiae gene, added by getModelFromHomology
- acyl-CoA + 1-acyl-sn-glycerol 3-phosphate → CoA + phosphatidate in the endoplasmic reticulum membrane. 1-acyl-sn-gylcerol-3-phosphate acyltransferase (EC 2.3.1.51), encoded by YALI0E18964g or YALI0F19514g. Reaction included due to bidirectional BLAST with S. cerevisiae gene, collapsed lipid metabolism
- acyl-CoA + 1-acyl-sn-glycerol 3-phosphate → CoA + phosphatidate in the lipid particle. 1-acyl-sn-gylcerol-3-phosphate acyltransferase (EC 2.3.1.51), encoded by YALI0E18964g or YALI0F10010g or YALI0D17534g. Reaction included due to bidirectional BLAST with S. cerevisiae gene, collapsed lipid metabolism
- 4-amino-4-deoxychorismate → 4-aminobenzoate + H+ + pyruvate in the cytoplasm. 4-aminobenzoate synthase (EC 4.1.3.38), encoded by YALI0D16269g. Reaction included due to orthology with S. cerevisiae gene, added by getModelFromHomology
- 4-aminobenzoate [cytoplasm] ⇌ 4-aminobenzoate [extracellular]. 4-aminobenzoate transport, no gene assigned. Modeling reaction required for intercellular transport, gene unknown
- 4-aminobenzoate [cytoplasm] ⇌ 4-aminobenzoate [mitochondrion]. 4-aminobenzoate transport, no gene assigned. Modeling reaction required for intercellular transport, gene unknown
- H+ [extracellular] + pyruvate [extracellular] ⇌ H+ [cytoplasm] + pyruvate [cytoplasm]. pyruvate transport, encoded by YALI0C15488g or YALI0C21406g or YALI0D20108g or YALI0D24607g or YALI0E32901g. Reaction included due to orthology with S. cerevisiae gene, added by getModelFromHomology
- H+ [cytoplasm] + pyruvate [cytoplasm] → H+ [mitochondrion] + pyruvate [mitochondrion]. pyruvate transport, encoded by YALI0F00264g and YALI0C03223g. PMID 22628558. Reaction included due to orthology with S. cerevisiae gene, added by getModelFromHomology
- (R)-lactate + NAD ⇌ NADH + H+ + pyruvate in the mitochondrion. (R)-Lactate:NAD+ oxidoreductase, no gene assigned.
- 4-diphospho-1D-myo-inositol pentakisphosphate + H2O ⇌ 2 H+ + myo-inositol hexakisphosphate + phosphate in the cytoplasm. 4PP-IP5 depyrophosphorylation to IP6 (EC 2.7.4.21, 2.7.4.24, 3.6.1.52, 3.6.1.60), encoded by YALI0A04675g or YALI0B13464g. PMID 17412958.
- 6-diphospho-1D-myo-inositol pentakisphosphate + H2O ⇌ 2 H+ + myo-inositol hexakisphosphate + phosphate in the cytoplasm. 6PP-IP5 depyrophosphorylation to IP6 (EC 2.7.4.21, 2.7.4.24, 3.6.1.52, 3.6.1.60), encoded by YALI0A04675g or YALI0B13464g. PMID 17412958.
- myo-inositol hexakisphosphate [cytoplasm] ⇌ myo-inositol hexakisphosphate [nucleus]. inositol hexakisphosphate transport, no gene assigned. Modeling reaction required for intercellular transport, gene unknown
- 5-diphospho-1D-myo-inositol pentakisphosphate + H2O → 2 H+ + myo-inositol hexakisphosphate + phosphate in the cytoplasm. 5-diphosphoinositol-1,2,3,4,6-pentakisphosphate diphosphohydrolase (EC 3.6.1.52, 3.6.1.60), encoded by YALI0A04675g. PMID 10419486. Reaction included due to orthology with S. cerevisiae gene, added by getModelFromHomology
- S-methyl-5-thio-alpha-D-ribose 1-phosphate ⇌ S-methyl-5-thio-D-ribulose 1-phosphate in the cytoplasm. 5-methylthioribose-1-phosphate isomerase, encoded by YALI0A16698g. PMID 14506228. Reaction curated in iYali4.0
- S-methyl-5-thio-D-ribulose 1-phosphate → 5-(methylsulfanyl)-2,3-dioxopentyl phosphate + H2O in the cytoplasm. 5-methylthio-5-deoxy-D-ribulose 1-phosphate dehydratase, encoded by YALI0C20427g. PMID 14506228. Reaction curated in iYali4.0
- 5-diphospho-1D-myo-inositol pentakisphosphate + 2 H+ + phosphate ⇌ 4,5-bis(diphospho)-1D-myo-inositol tetrakisphosphate + H2O in the cytoplasm. 5PP-IP5 pyrophosphorylation to 4,5-PP2-IP4 (EC 2.7.4.21, 2.7.4.24), encoded by YALI0B13464g. PMID 17412958. Reaction included due to orthology and bidirectional BLAST with S. cerevisiae gene, added by getModelFromHomology
- 5-diphospho-1D-myo-inositol pentakisphosphate + 2 H+ + phosphate ⇌ 5,6-bis(diphospho)-1D-myo-inositol tetrakisphosphate + H2O in the cytoplasm. 5PP-IP5 pyrophosphorylation to 5,6-PP2-IP4 (EC 2.7.4.21, 2.7.4.24), encoded by YALI0B13464g. PMID 17412958. Reaction included due to orthology and bidirectional BLAST with S. cerevisiae gene, added by getModelFromHomology
- 5,6-bis(diphospho)-1D-myo-inositol tetrakisphosphate + 3 H2O → 6 H+ + myo-inositol 1,3,4,5,6-pentakisphosphate + 3 phosphate in the cytoplasm. diphosphoinositol-1,3,4,6-tetrakisphosphate diphosphohydrolase (EC 3.6.1.52, 3.6.1.60), encoded by YALI0A04675g. PMID 10419486. Reaction included due to orthology with S. cerevisiae gene, added by getModelFromHomology
- myo-inositol 1,3,4,5,6-pentakisphosphate [cytoplasm] ⇌ myo-inositol 1,3,4,5,6-pentakisphosphate [nucleus]. 1D-myo-inositol 1,3,4,5,6-pentakisphosphate diffusion, no gene assigned. Modeling reaction required for intercellular transport, gene unknown
- 2',3'-cyclic AMP + H+ + H2O → adenosine 2'-phosphate in the cytoplasm. ADP-ribose 2,3-cyclic phosphodiesterase (EC 3.1.4.37), encoded by YALI0A20295g. PMID 10734185. Reaction included due to orthology with S. cerevisiae gene, added by getModelFromHomology
- H2O + 7,8-dihydroneopterin 3'-phosphate → 7,8-dihydroneopterin + phosphate in the cytoplasm. dihydroneopterin monophosphate dephosphorylase (EC 3.6.-.-), encoded by YALI0E33495g. Reaction included due to bidirectional BLAST with S. cerevisiae gene, added by getModelFromHomology
- 7,8-dihydroneopterin [cytoplasm] ⇌ 7,8-dihydroneopterin [mitochondrion]. dhnpt transport, no gene assigned. Modeling reaction required for intercellular transport, gene unknown
- ethyl acetate + H2O → acetate + ethanol + H+ in the cytoplasm. ethyl acetate-hydrolyzing esterase (EC 3.1.-.-), encoded by YALI0B07227g. PMID 10855721. Reaction included due to orthology with S. cerevisiae gene, added by getModelFromHomology
- acetate [cytoplasm] ⇌ acetate [extracellular]. acetate transport, encoded by YALI0C23298g or YALI0C23617g or YALI0E12837g or YALI0E27291g or YALI0F13145g or YALI0F16225g. PMID 14968426. Reaction included due to bidirectional BLAST with S. cerevisiae gene, added by getModelFromHomology
- acetate [cytoplasm] ⇌ acetate [nucleus]. acetate transport, no gene assigned. Modeling reaction required for intercellular transport, gene unknown
- acetate + ethyl acetate + indole-3-acetate + isobutyl acetate + oxaloacetate + 4-fumaryl-acetoacetate + 4-maleyl-acetoacetate + acetoacetate ⇌ Acetate in the cytoplasm. Acetate pool, no gene assigned.
- ethanol [cytoplasm] ⇌ ethanol [extracellular]. ethanol transport, no gene assigned. Modeling reaction required for intercellular transport, gene unknown
- ethanol [cytoplasm] ⇌ ethanol [mitochondrion]. ethanol transport, mitochondrial, no gene assigned. Modeling reaction required for intercellular transport, gene unknown
- 2 glutathione + hydrogen peroxide ⇌ glutathione disulfide + 2 H2O in the mitochondrion. glutathione peroxidase, mitochondria, encoded by YALI0F21219g. PMID 12138088. Reaction included due to orthology with S. cerevisiae gene, added by getModelFromHomology
- heme o + NADH + oxygen → H2O + heme a + NAD in the mitochondrion. heme O monooxygenase (EC 1.18.1.6), encoded by YALI0B14839g and YALI0B02222g. PMID 11788607. Reaction included due to orthology with S. cerevisiae gene, added by getModelFromHomology
- heme a [mitochondrion] ⇌ heme a [cytoplasm]. heme a transport, no gene assigned. Modeling reaction required for intercellular transport, gene unknown
- hydrogen peroxide + TRX1 → 2 H2O + TRX1 disulphide in the cytoplasm. hydrogen peroxide reductase (thioredoxin) (EC 1.11.1.15), encoded by YALI0E31647g and YALI0B15125g. PMID 15210711. Reaction included due to orthology and bidirectional BLAST with S. cerevisiae gene, added by getModelFromHomology, manual curated grRules
- TRX1 disulphide [cytoplasm] ⇌ TRX1 disulphide [peroxisome]. oxidized thioredoxin transport, no gene assigned. Modeling reaction required for intercellular transport, gene unknown
- hydrogen peroxide + TRX1 → 2 H2O + TRX1 disulphide in the mitochondrion. hydrogen peroxide reductase (thioredoxin) (EC 1.11.1.15), encoded by YALI0F08195g and YALI0F01496g. PMID 10821871. Reaction included due to orthology and bidirectional BLAST with S. cerevisiae gene, added by getModelFromHomology, manual curated grRules
- H2O + isoamyl acetate → acetate + H+ + isoamylol in the cytoplasm. isoamyl acetate-hydrolyzing esterase (EC 3.1.-.-), encoded by YALI0B07227g. PMID 10855721. Reaction included due to orthology with S. cerevisiae gene, added by getModelFromHomology
- isoamylol [cytoplasm] ⇌ isoamylol [extracellular]. isoamyl alcohol transport, no gene assigned. Modeling reaction required for intercellular transport, gene unknown
- isoamylol [cytoplasm] ⇌ isoamylol [mitochondrion]. isoamyl alcohol transport, no gene assigned. Modeling reaction required for intercellular transport, gene unknown
- H2O + isobutyl acetate → acetate + H+ + isobutanol in the cytoplasm. isobutyl acetate-hydrolyzing esterase (EC 3.1.-.-), encoded by YALI0B07227g. PMID 10855721. Reaction included due to orthology with S. cerevisiae gene, added by getModelFromHomology
- isobutanol [cytoplasm] ⇌ isobutanol [extracellular]. isobutyl alcohol transport, no gene assigned. Modeling reaction required for intercellular transport, gene unknown
- isobutanol [cytoplasm] ⇌ isobutanol [mitochondrion]. isobutyl alcohol transport, no gene assigned. Modeling reaction required for intercellular transport, gene unknown
- H2O + leukotriene A4 ⇌ (5S,6S)-di-HETE in the cytoplasm. leukotriene A4 hydrolase (EC 3.3.2.6), encoded by YALI0F00396g. PMID 11601994. Reaction included due to bidirectional BLAST with S. cerevisiae gene, added by getModelFromHomology
- H2O + leukotriene A4 ⇌ (5S,6S)-di-HETE in the nucleus. leukotriene A4 hydrolase (EC 3.3.2.6), encoded by YALI0F00396g. PMID 11601994. Reaction included due to bidirectional BLAST with S. cerevisiae gene, added by getModelFromHomology
- H2O + leukotriene A4 ⇌ Delta(6)-trans,Delta(8)-cis-leukotriene B4 in the cytoplasm. leukotriene A4 hydrolase (EC 3.3.2.6), encoded by YALI0F00396g. PMID 11601994. Reaction included due to bidirectional BLAST with S. cerevisiae gene, added by getModelFromHomology
- H2O + leukotriene A4 ⇌ Delta(6)-trans,Delta(8)-cis-leukotriene B4 in the nucleus. leukotriene A4 hydrolase (EC 3.3.2.6), encoded by YALI0F00396g. PMID 11601994. Reaction included due to bidirectional BLAST with S. cerevisiae gene, added by getModelFromHomology
- H2O + leukotriene A4 ⇌ leukotriene B4 in the cytoplasm. leukotriene A4 hydrolase (EC 3.3.2.6), encoded by YALI0F00396g. PMID 11601994. Reaction included due to bidirectional BLAST with S. cerevisiae gene, added by getModelFromHomology
- H2O + leukotriene A4 ⇌ leukotriene B4 in the nucleus. leukotriene A4 hydrolase (EC 3.3.2.6), encoded by YALI0F00396g. PMID 11601994. Reaction included due to bidirectional BLAST with S. cerevisiae gene, added by getModelFromHomology
- H+ [cytoplasm] + NADH [cytoplasm] + ubiquinone-6 [mitochondrion] → NAD [cytoplasm] + ubiquinol-6 [mitochondrion]. NADH dehydrogenase, cytosolic/mitochondrial (EC 1.6.5.9), encoded by YALI0F25135g. PMID 9733747. Reaction included due to orthology and bidirectional BLAST with S. cerevisiae gene, added by getModelFromHomology
- H+ + NADH + ubiquinone-6 → NAD + ubiquinol-6 in the mitochondrion. NADH:ubiquinone oxidoreductase (EC 1.6.5.9), encoded by YALI0F25135g. Reaction included due to orthology and bidirectional BLAST with S. cerevisiae gene, added by getModelFromHomology
- H2O + UDP → H+ + phosphate + UMP in the Golgi. nucleoside diphosphatase (EC 3.6.1.42), encoded by YALI0C17941g. Reaction included due to orthology and bidirectional BLAST with S. cerevisiae gene, added by getModelFromHomology
- GDP + H2O → GMP + H+ + phosphate in the Golgi. nucleoside-diphosphatase (GDP), Golgi (EC 3.6.1.42), encoded by YALI0C17941g. Reaction included due to orthology and bidirectional BLAST with S. cerevisiae gene, added by getModelFromHomology
- GDP-alpha-D-mannose [cytoplasm] + GMP [Golgi] → GDP-alpha-D-mannose [Golgi] + GMP [cytoplasm]. GDP-mannose antiport, encoded by YALI0F21791g. PMID 9395539. Reaction included due to bidirectional BLAST with S. cerevisiae gene, added by getModelFromHomology
- GDP-alpha-D-mannose [cytoplasm] ⇌ GDP-alpha-D-mannose [Golgi]. GDP-alpha-D-mannose transport, no gene assigned. Modeling reaction required for intercellular transport, gene unknown
- GMP + H2O → guanosine + phosphate in the cytoplasm. 5'-nucleotidase (GMP), encoded by YALI0F26785g. PMID 23670538. Reaction included due to orthology with S. cerevisiae gene, added by getModelFromHomology
- guanosine [cytoplasm] → guanosine [mitochondrion]. guanosine transport, no gene assigned. Modeling reaction required for intercellular transport, gene unknown
- ATP [cytoplasm] + H2O [cytoplasm] + taurocholic acid [cytoplasm] → ADP [cytoplasm] + H+ [cytoplasm] + phosphate [cytoplasm] + taurocholic acid [vacuole]. taurcholate via ABC system, encoded by YALI0E14234g. PMID 9182565. Reaction included due to bidirectional BLAST with S. cerevisiae gene, added by getModelFromHomology
- hydrogen peroxide + TRX1 → 2 H2O + TRX1 disulphide in the nucleus. thioredoxin (EC 1.11.1.15), encoded by YALI0E31647g and YALI0E19448g. PMID 12730197. Reaction included due to orthology and bidirectional BLAST with S. cerevisiae gene, added by getModelFromHomology, manual curated grRules
- (R)-mevalonate [extracellular] ⇌ (R)-mevalonate [cytoplasm]. (R)-mevalonate transport, no gene assigned. PMID 15215118. Modeling reaction required for intercellular transport, gene unknown
- 3-hexaprenyl-4,5-dihydroxybenzoic acid [cytoplasm] ⇌ 3-hexaprenyl-4,5-dihydroxybenzoic acid [mitochondrion]. 3-hexaprenyl-4,5-dihydroxybenzoate transport, no gene assigned. PMID 11583838. Modeling reaction required for intercellular transport, gene unknown
- gamma-aminobutyrate [extracellular] + H+ [extracellular] → gamma-aminobutyrate [cytoplasm] + H+ [cytoplasm]. 4-aminobutyrate transport, encoded by YALI0A03135g or YALI0A07579g or YALI0A19558g or YALI0B09537g or YALI0D00495g or YALI0D15422g or YALI0D17688g or YALI0E07205g or YALI0F01078g. Reaction included due to orthology and bidirectional BLAST with S. cerevisiae gene, added by getModelFromHomology
- gamma-aminobutyrate [cytoplasm] ⇌ gamma-aminobutyrate [mitochondrion]. 4-aminobutyrate transport, no gene assigned. Modeling reaction required for intercellular transport, gene unknown
- 5-aminolevulinate [extracellular] + H+ [extracellular] → 5-aminolevulinate [cytoplasm] + H+ [cytoplasm]. 5-aminolevulinate transport, encoded by YALI0A03135g or YALI0A07579g or YALI0A19558g or YALI0D00495g or YALI0D17688g or YALI0E07205g or YALI0F01078g. Reaction included due to orthology and bidirectional BLAST with S. cerevisiae gene, added by getModelFromHomology
- 5-aminolevulinate [cytoplasm] ⇌ 5-aminolevulinate [mitochondrion]. 5-aminolevulinate transport, no gene assigned. Modeling reaction required for intercellular transport, gene unknown
- 5-formyltetrahydrofolic acid [extracellular] ⇌ 5-formyltetrahydrofolic acid [cytoplasm]. 5-formyltetrahydrofolic acid transport, no gene assigned. PMID 8573145. Modeling reaction required for intercellular transport, gene unknown
- H+ [extracellular] + 8-amino-7-oxononanoate [extracellular] ⇌ H+ [cytoplasm] + 8-amino-7-oxononanoate [cytoplasm]. 8-Amino-7-oxononanoate transport, encoded by YALI0F01078g or YALI0A19558g or YALI0E07205g or YALI0D17688g or YALI0A03135g or YALI0D00495g or YALI0E18139g or YALI0A07579g. PMID 10333520. Reaction curated in iYali4.0
- ethyl acetate [cytoplasm] → ethyl acetate [extracellular]. acetic ester transport, no gene assigned. PMID 10653746. Modeling reaction required for intercellular transport, gene unknown
- adenine [extracellular] + H+ [extracellular] → adenine [cytoplasm] + H+ [cytoplasm]. adenine transport, encoded by YALI0D07392g or YALI0F30569g.
- adenine [cytoplasm] ⇌ adenine [mitochondrion]. adenine transport, no gene assigned. Modeling reaction required for intercellular transport, gene unknown
- adenosine [extracellular] + H+ [extracellular] → adenosine [cytoplasm] + H+ [cytoplasm]. adenosine transport, encoded by YALI0C23342g. PMID 10827169. Reaction included due to orthology with S. cerevisiae gene, added by getModelFromHomology
- ADP [cytoplasm] + ATP [mitochondrion] ⇌ ADP [mitochondrion] + ATP [cytoplasm]. ADP/ATP transporter, encoded by YALI0A10659g or YALI0D08228g or YALI0F19712g. PMID 22672422, 7003152, 14998997. Reaction included due to bidirectional BLAST with S. cerevisiae gene, added by getModelFromHomology
- ADP [peroxisome] + ATP [cytoplasm] + H+ [peroxisome] → ADP [cytoplasm] + ATP [peroxisome] + H+ [cytoplasm]. ADP/ATP transporter, encoded by YALI0E03058g. Reaction included due to orthology and bidirectional BLAST with S. cerevisiae gene, added by getModelFromHomology
- allantoate [extracellular] → allantoate [cytoplasm]. allantoate uniport, encoded by YALI0C13574g or YALI0C16907g or YALI0D05819g or YALI0D13970g or YALI0F16423g. Reaction included due to bidirectional BLAST with S. cerevisiae gene, added by getModelFromHomology
- allantoin [extracellular] → allantoin [cytoplasm]. allantoin uniport, encoded by YALI0D05621g. Reaction included due to orthology and bidirectional BLAST with S. cerevisiae gene, added by getModelFromHomology
- ammonium [extracellular] ⇌ ammonium [cytoplasm]. ammonia transport, encoded by YALI0E27203g or YALI0F12925g or YALI0F16896g. PMID 12966084. Reaction included due to orthology and bidirectional BLAST with S. cerevisiae gene, added by getModelFromHomology
- AMP [peroxisome] + ATP [cytoplasm] + H+ [peroxisome] → AMP [cytoplasm] + ATP [peroxisome] + H+ [cytoplasm]. AMP/ATP transporter, encoded by YALI0E03058g. Reaction included due to orthology and bidirectional BLAST with S. cerevisiae gene, added by getModelFromHomology
- H+ [extracellular] + biotin [extracellular] → biotin [cytoplasm] + H+ [cytoplasm]. biotin uptake, encoded by YALI0C00627g or YALI0C17281g or YALI0C17303g. Reaction included due to bidirectional BLAST with S. cerevisiae gene, added by getModelFromHomology
- choline [extracellular] + H+ [extracellular] → choline [cytoplasm] + H+ [cytoplasm]. choline transport, encoded by YALI0A18183g. Reaction included due to orthology and bidirectional BLAST with S. cerevisiae gene, added by getModelFromHomology
- choline [cell envelope] ⇌ choline [cytoplasm]. choline transport, no gene assigned. Modeling reaction required for intercellular transport, gene unknown
- CoA [cytoplasm] → CoA [mitochondrion]. coenzyme A transport, encoded by YALI0F15433g. PMID 11158296. Reaction included due to orthology and bidirectional BLAST with S. cerevisiae gene, added by getModelFromHomology
- CMP [mitochondrion] + CTP [cytoplasm] + H+ [cytoplasm] → CMP [cytoplasm] + CTP [mitochondrion] + H+ [mitochondrion]. CTP transport, encoded by YALI0F05500g. PMID 16844075. Reaction included due to orthology and bidirectional BLAST with S. cerevisiae gene, added by getModelFromHomology
- CTP [mitochondrion] ⇌ CTP [mitochondrial membrane]. CTP transport, mitochondrion-mitochondrial membrane, no gene assigned. Modeling reaction required for intercellular transport, gene unknown
- CMP [mitochondrion] + CTP [cytoplasm] + 2 H+ [cytoplasm] → CMP [cytoplasm] + CTP [mitochondrion] + 2 H+ [mitochondrion]. CTP/CMP antiport, encoded by YALI0F05500g. PMID 16194150. Reaction included due to orthology and bidirectional BLAST with S. cerevisiae gene, added by getModelFromHomology
- cytidine [extracellular] + H+ [extracellular] → cytidine [cytoplasm] + H+ [cytoplasm]. cytidine transport, encoded by YALI0C23342g. PMID 10827170. Reaction included due to orthology with S. cerevisiae gene, added by getModelFromHomology
- cytosine [extracellular] + H+ [extracellular] → cytosine [cytoplasm] + H+ [cytoplasm]. cytosine transport, encoded by YALI0D07392g or YALI0F30569g.
- (R)-lactate [extracellular] + H+ [extracellular] ⇌ (R)-lactate [cytoplasm] + H+ [cytoplasm]. D-lactate transport, encoded by YALI0C15488g or YALI0C21406g or YALI0D20108g or YALI0D24607g or YALI0E32901g.
- (R)-lactate [cytoplasm] + H+ [cytoplasm] → (R)-lactate [mitochondrion] + H+ [mitochondrion]. D-lactate transport, no gene assigned. PMID 14871487. Modeling reaction required for intercellular transport, gene unknown
- episterol [extracellular] ⇌ episterol [cytoplasm]. episterol transport, encoded by YALI0E14729g or YALI0F17996g or YALI0D25828g or YALI0B02544g or YALI0C20265g or YALI0B12980g. PMID 12077145. Reaction curated in iYali4.0
- episterol [cytoplasm] ⇌ episterol [endoplasmic reticulum membrane]. episterol transport, cytoplasm-ER membrane, no gene assigned. Modeling reaction required for intercellular transport, gene unknown
- episterol [endoplasmic reticulum membrane] ⇌ episterol [lipid particle]. episterol transport, ER membrane-lipid particle, no gene assigned. Modeling reaction required for intercellular transport, gene unknown
- ergosterol [extracellular] ⇌ ergosterol [cytoplasm]. ergosterol transport, encoded by YALI0E14729g or YALI0F17996g or YALI0D25828g or YALI0B02544g or YALI0C20265g or YALI0B12980g. PMID 12077145. Reaction curated in iYali4.0
- ergosterol + UDP-D-glucose → ergosterol 3-beta-D-glucoside + H+ + UDP in the cytoplasm. UDP-glucose:ergosterol glucosyltransferase (EC 2.4.1.173), encoded by YALI0D18403g. PMID 10224056. Reaction included due to orthology and bidirectional BLAST with S. cerevisiae gene, added by getModelFromHomology
- ergosterol [endoplasmic reticulum] ⇌ ergosterol [cytoplasm]. ergosterol transport, no gene assigned. Modeling reaction required for intercellular transport, gene unknown
- ergosterol [cytoplasm] ⇌ ergosterol [lipid particle]. ergosterol transport, no gene assigned. Modeling reaction required for intercellular transport, gene unknown
- ergosterol [cytoplasm] ⇌ ergosterol [cell envelope]. ergosterol transport, no gene assigned. Modeling reaction required for intercellular transport, gene unknown
- ergosterol [cytoplasm] ⇌ ergosterol [endoplasmic reticulum membrane]. ergosterol transport, cytoplasm-ER membrane, no gene assigned. Modeling reaction required for intercellular transport, gene unknown
- ergosterol [endoplasmic reticulum] ⇌ ergosterol [endoplasmic reticulum membrane]. ergosterol transport, ER-ER membrane, no gene assigned. Modeling reaction required for intercellular transport, gene unknown
- ethanolamine [extracellular] ⇌ ethanolamine [cytoplasm]. ethanolamine transport, no gene assigned. PMID 15201274. Modeling reaction required for intercellular transport, gene unknown
- FADH2 [mitochondrion] → FADH2 [cytoplasm]. fadH2 transport, encoded by YALI0A16863g. PMID 8631763. Reaction included due to orthology with S. cerevisiae gene, added by getModelFromHomology
- fecosterol [extracellular] ⇌ fecosterol [cytoplasm]. fecosterol transport, encoded by YALI0B02544g or YALI0F17996g or YALI0B12980g or YALI0C20265g or YALI0E14729g. PMID 12077145. Reaction curated in iYali4.0
- fecosterol [cytoplasm] ⇌ fecosterol [endoplasmic reticulum membrane]. fecosterol transport, cytoplasm-ER membrane, no gene assigned. Modeling reaction required for intercellular transport, gene unknown
- fecosterol [endoplasmic reticulum membrane] ⇌ fecosterol [lipid particle]. fecosterol transport, ER membrane-lipid particle, no gene assigned. Modeling reaction required for intercellular transport, gene unknown
- folate [extracellular] ⇌ folate [cytoplasm]. folic acid transport, no gene assigned. PMID 15215118. Modeling reaction required for intercellular transport, gene unknown
- glutathione [extracellular] → glutathione [cytoplasm]. glutathione transport, encoded by YALI0C22616g. PMID 10788431. Reaction curated in iYali4.0
- ATP [cytoplasm] + glutathione [cytoplasm] + H2O [cytoplasm] → ADP [cytoplasm] + glutathione [vacuole] + H+ [cytoplasm] + phosphate [cytoplasm]. reduced glutathione via ABC system, encoded by YALI0E25069g or YALI0F12089g. PMID 9729482.
- glutathione [cytoplasm] ⇌ glutathione [vacuole]. glutathione transport, encoded by YALI0E25069g or YALI0F12089g. PMID 10790694. Reaction included due to orthology with S. cerevisiae gene, added by getModelFromHomology
- 1-(sn-glycero-3-phospho)-1D-myo-inositol [extracellular] ⇌ 1-(sn-glycero-3-phospho)-1D-myo-inositol [cytoplasm]. glycero-3-phospho-1-inositol transport, encoded by YALI0D08382g. PMID 15145930. Reaction included due to bidirectional BLAST with S. cerevisiae gene, added by getModelFromHomology
- 1-(sn-glycero-3-phospho)-1D-myo-inositol [cell envelope] ⇌ 1-(sn-glycero-3-phospho)-1D-myo-inositol [cytoplasm]. 1-(sn-glycero-3-phospho)-1D-myo-inositol transport, cell envelope-cytoplasm, no gene assigned. Modeling reaction required for intercellular transport, gene unknown
- sn-glycero-3-phosphocholine [extracellular] ⇌ sn-glycero-3-phosphocholine [cytoplasm]. glycero-3-phosphocholine transport, encoded by YALI0D08382g. PMID 15145930. Reaction included due to bidirectional BLAST with S. cerevisiae gene, added by getModelFromHomology
- sn-glycero-3-phosphocholine [endoplasmic reticulum membrane] ⇌ sn-glycero-3-phosphocholine [cytoplasm]. sn-glycero-3-phosphocholine transport, ER membrane-cytoplasm, no gene assigned. Modeling reaction required for intercellular transport, gene unknown
- sn-glycero-3-phosphocholine [cell envelope] ⇌ sn-glycero-3-phosphocholine [cytoplasm]. sn-glycero-3-phosphocholine transport, cell envelope-cytoplasm, no gene assigned. Modeling reaction required for intercellular transport, gene unknown
- H+ [extracellular] + L-glycine [extracellular] ⇌ H+ [cytoplasm] + L-glycine [cytoplasm]. glycine transport, encoded by YALI0B09537g or YALI0B16522g or YALI0B19492g or YALI0B19800g or YALI0C00451g or YALI0C09889g or YALI0C17237g or YALI0D15422g or YALI0E10219g or YALI0F19866g. PMID 9573211. Reaction included due to orthology and bidirectional BLAST with S. cerevisiae gene, added by getModelFromHomology
- L-glycine [cytoplasm] ⇌ L-glycine [mitochondrion]. glycine transport, no gene assigned. Modeling reaction required for intercellular transport, gene unknown
- glycogen [cytoplasm] → glycogen [vacuole]. glycogen vacuolar 'transport' via autophagy, no gene assigned. PMID 11486014. Modeling reaction required for intercellular transport, gene unknown
- GDP [mitochondrion] + GTP [cytoplasm] + H+ [cytoplasm] → GDP [cytoplasm] + GTP [mitochondrion] + H+ [mitochondrion]. GTP/GDP translocase, encoded by YALI0C14498g. PMID 14998997. Reaction included due to orthology and bidirectional BLAST with S. cerevisiae gene, added by getModelFromHomology
- guanine [extracellular] + H+ [extracellular] ⇌ guanine [cytoplasm] + H+ [cytoplasm]. guanine transport, encoded by YALI0D07392g or YALI0F30569g. Reaction included due to orthology with S. cerevisiae gene, added by getModelFromHomology
- guanine [cytoplasm] ⇌ guanine [mitochondrion]. guanine transport, no gene assigned. Modeling reaction required for intercellular transport, gene unknown
- H+ [extracellular] + myo-inositol [extracellular] → H+ [cytoplasm] + myo-inositol [cytoplasm]. inositol transport, encoded by YALI0F23903g. Reaction included due to orthology and bidirectional BLAST with S. cerevisiae gene, added by getModelFromHomology
- myo-inositol [cytoplasm] ⇌ myo-inositol [endoplasmic reticulum membrane]. myo-inositol transport, cytoplasm-ER membrane, no gene assigned. Modeling reaction required for intercellular transport, gene unknown
- iron [cytoplasm] → iron [mitochondrion]. iron (II) transport, no gene assigned. PMID 9660806. Modeling reaction required for intercellular transport, gene unknown
- isoamyl acetate [cytoplasm] → isoamyl acetate [extracellular]. isoamyl acetate transport, no gene assigned. PMID 10653746. Modeling reaction required for intercellular transport, gene unknown
- isobutyl acetate [cytoplasm] → isobutyl acetate [extracellular]. isobutyl acetate transport, no gene assigned. PMID 10653746. Modeling reaction required for intercellular transport, gene unknown
- isopentenyl diphosphate [cytoplasm] ⇌ isopentenyl diphosphate [mitochondrion]. isopentenyl diphosphate transport, no gene assigned. PMID 11583838. Modeling reaction required for intercellular transport, gene unknown
- H+ [extracellular] + L-alanine [extracellular] ⇌ H+ [cytoplasm] + L-alanine [cytoplasm]. L-alanine transport, encoded by YALI0B09537g or YALI0B16522g or YALI0B19492g or YALI0B19800g or YALI0C00451g or YALI0C09889g or YALI0C17237g or YALI0D15422g or YALI0E10219g or YALI0F19866g. PMID 7495881, 9489675. Reaction included due to orthology and bidirectional BLAST with S. cerevisiae gene, added by getModelFromHomology
- H+ [extracellular] + L-arginine [extracellular] ⇌ H+ [cytoplasm] + L-arginine [cytoplasm]. L-arganine transport, encoded by YALI0B16522g or YALI0B19338g or YALI0B19492g or YALI0B19800g or YALI0C00451g or YALI0C09889g or YALI0C17237g or YALI0E10219g or YALI0F19866g. Reaction included due to orthology with S. cerevisiae gene, added by getModelFromHomology
- H+ [cytoplasm] + L-arginine [cytoplasm] → H+ [mitochondrion] + L-arginine [mitochondrion]. arginine transport, no gene assigned. PMID 9874237. Modeling reaction required for intercellular transport, gene unknown
- H+ [extracellular] + L-asparagine [extracellular] ⇌ H+ [cytoplasm] + L-asparagine [cytoplasm]. L-asparagine transport, encoded by YALI0B16522g or YALI0B19492g or YALI0B19800g or YALI0C00451g or YALI0C09889g or YALI0C17237g or YALI0D15422g or YALI0E10219g or YALI0F19866g. PMID 8660458. Reaction included due to orthology with S. cerevisiae gene, added by getModelFromHomology
- H+ [vacuole] + L-asparagine [cytoplasm] → H+ [cytoplasm] + L-asparagine [vacuole]. L-asparagine transport, encoded by YALI0F30063g. PMID 11274162. Reaction included due to orthology and bidirectional BLAST with S. cerevisiae gene, added by getModelFromHomology
- L-asparagine [cytoplasm] → L-asparagine [mitochondrion]. asparagine transport, no gene assigned. Modeling reaction required for intercellular transport, gene unknown
- H+ [vacuole] + L-aspartate [vacuole] → H+ [cytoplasm] + L-aspartate [cytoplasm]. L-aspartate transport, encoded by YALI0D11836g. PMID 11274162. Reaction included due to orthology and bidirectional BLAST with S. cerevisiae gene, added by getModelFromHomology
- H+ [extracellular] + L-aspartate [extracellular] ⇌ H+ [cytoplasm] + L-aspartate [cytoplasm]. L-aspartate transport, encoded by YALI0B16522g or YALI0B19492g or YALI0B19800g or YALI0C00451g or YALI0C09889g or YALI0C17237g or YALI0D15422g or YALI0E10219g or YALI0E20713g or YALI0F19866g. Reaction included due to orthology with S. cerevisiae gene, added by getModelFromHomology
- L-aspartate [cytoplasm] + L-glutamate [peroxisome] ⇌ L-glutamate [cytoplasm] + L-aspartate [peroxisome]. aspartate-glutamate transporter, no gene assigned. Modeling reaction required for intercellular transport, gene unknown
- L-aspartate [mitochondrion] + L-glutamate [cytoplasm] → L-aspartate [cytoplasm] + L-glutamate [mitochondrion]. aspartate-glutamate transporter, encoded by YALI0D26147g. PMID 14622413. Reaction included due to orthology and bidirectional BLAST with S. cerevisiae gene, added by getModelFromHomology
- L-glutamate [cytoplasm] → L-glutamate [mitochondrion]. L-glutamate transport, encoded by YALI0D26147g. PMID 14622413. Reaction included due to orthology and bidirectional BLAST with S. cerevisiae gene, added by getModelFromHomology
- H+ [extracellular] + L-glutamate [extracellular] ⇌ H+ [cytoplasm] + L-glutamate [cytoplasm]. L-glutamate transport, encoded by YALI0B16522g or YALI0B19492g or YALI0B19800g or YALI0C00451g or YALI0C09889g or YALI0C17237g or YALI0D15422g or YALI0E10219g or YALI0E20713g or YALI0F19866g. Reaction included due to orthology with S. cerevisiae gene, added by getModelFromHomology
- L-glutamate [cytoplasm] ⇌ L-glutamate [nucleus]. L-glutamate transport, no gene assigned. Modeling reaction required for intercellular transport, gene unknown
- (R)-carnitine [extracellular] ⇌ (R)-carnitine [cytoplasm]. L-carnitine transport, encoded by YALI0C07678g. Reaction included due to orthology and bidirectional BLAST with S. cerevisiae gene, added by getModelFromHomology
- (R)-carnitine [cytoplasm] → (R)-carnitine [peroxisome]. carnitine transport, no gene assigned. Modeling reaction required for intercellular transport, gene unknown
- (R)-carnitine [cytoplasm] + O-acetylcarnitine [peroxisome] → (R)-carnitine [peroxisome] + O-acetylcarnitine [cytoplasm]. carnitine-acetylcarnitine carrier, no gene assigned. Modeling reaction required for intercellular transport, gene unknown
- (R)-carnitine [mitochondrion] + O-acetylcarnitine [cytoplasm] → (R)-carnitine [cytoplasm] + O-acetylcarnitine [mitochondrion]. carnithine-acetylcarnithine carrier, encoded by YALI0C02431g. Reaction included due to orthology and bidirectional BLAST with S. cerevisiae gene, added by getModelFromHomology
- O-acetylcarnitine [cytoplasm] → O-acetylcarnitine [mitochondrion]. O-acetylcarnintine transport into mitochondria, no gene assigned. Modeling reaction required for intercellular transport, gene unknown
- H+ [extracellular] + L-cysteine [extracellular] ⇌ H+ [cytoplasm] + L-cysteine [cytoplasm]. L-cystine transport, encoded by YALI0B16522g or YALI0B19492g or YALI0B19800g or YALI0C09889g or YALI0C17237g or YALI0E10219g or YALI0F19866g. PMID 9573211. Reaction included due to orthology and bidirectional BLAST with S. cerevisiae gene, added by getModelFromHomology
- H+ [vacuole] + L-glutamate [vacuole] → H+ [cytoplasm] + L-glutamate [cytoplasm]. L-glutamate transport, encoded by YALI0D11836g. PMID 11274162. Reaction included due to orthology and bidirectional BLAST with S. cerevisiae gene, added by getModelFromHomology
- H+ [extracellular] + L-glutamine [extracellular] ⇌ H+ [cytoplasm] + L-glutamine [cytoplasm]. L-glutamine transport, encoded by YALI0B16522g or YALI0B19492g or YALI0B19800g or YALI0C00451g or YALI0C09889g or YALI0C17237g or YALI0D15422g or YALI0E10219g or YALI0F19866g. Reaction included due to orthology with S. cerevisiae gene, added by getModelFromHomology
- H+ [vacuole] + L-glutamine [cytoplasm] → H+ [cytoplasm] + L-glutamine [vacuole]. L-glutamine transport, encoded by YALI0F30063g. PMID 11274162. Reaction included due to orthology and bidirectional BLAST with S. cerevisiae gene, added by getModelFromHomology
- L-glutamine [cytoplasm] ⇌ L-glutamine [nucleus]. L-glutamine transport, no gene assigned. Modeling reaction required for intercellular transport, gene unknown
- H+ [extracellular] + L-histidine [extracellular] ⇌ H+ [cytoplasm] + L-histidine [cytoplasm]. L-histidine transport, encoded by YALI0B16522g or YALI0B19492g or YALI0B19800g or YALI0C09889g or YALI0C17237g or YALI0E10219g or YALI0F19866g. Reaction included due to orthology and bidirectional BLAST with S. cerevisiae gene, added by getModelFromHomology
- L-histidine + S-adenosyl-L-methionine → H+ + N(pros)-methyl-L-histidine + S-adenosyl-L-homocysteine in the cytoplasm. hnRNP arginine N-methyltransferase (EC 2.1.1.-), encoded by YALI0E18282g. PMID 8647869. Reaction included due to orthology and bidirectional BLAST with S. cerevisiae gene, added by getModelFromHomology
- S-adenosyl-L-homocysteine [cytoplasm] ⇌ S-adenosyl-L-homocysteine [mitochondrion]. S-adenosyl-L-homocysteine transport, no gene assigned. Modeling reaction required for intercellular transport, gene unknown
- S-adenosyl-L-homocysteine [cytoplasm] ⇌ S-adenosyl-L-homocysteine [endoplasmic reticulum membrane]. S-adenosyl-L-homocysteine transport, cytoplasm-ER membrane, no gene assigned. Modeling reaction required for intercellular transport, gene unknown
- L-histidine [cytoplasm] → L-histidine [mitochondrion]. L-histidine transport, mitochondrial, no gene assigned. Modeling reaction required for intercellular transport, gene unknown
- H+ [extracellular] + L-isoleucine [extracellular] ⇌ H+ [cytoplasm] + L-isoleucine [cytoplasm]. L-isoleucine transport, encoded by YALI0B16522g or YALI0B19492g or YALI0B19800g or YALI0C09889g or YALI0C17237g or YALI0E10219g or YALI0F19866g. Reaction included due to orthology and bidirectional BLAST with S. cerevisiae gene, added by getModelFromHomology
- H+ [vacuole] + L-isoleucine [cytoplasm] → H+ [cytoplasm] + L-isoleucine [vacuole]. L-isoleucine transport, encoded by YALI0F30063g. PMID 11274162. Reaction included due to orthology and bidirectional BLAST with S. cerevisiae gene, added by getModelFromHomology
- (S)-lactate [extracellular] + H+ [extracellular] → (S)-lactate [cytoplasm] + H+ [cytoplasm]. L-lactate transport, encoded by YALI0C15488g or YALI0C21406g or YALI0D20108g or YALI0D24607g or YALI0E32901g. PMID 10198029.
- (S)-lactate [cytoplasm] ⇌ (S)-lactate [mitochondrion]. L-lactate transport, encoded by YALI0C15488g or YALI0C21406g or YALI0D20108g or YALI0D24607g or YALI0E32901g. PMID 17761666.
- (S)-lactate [cytoplasm] ⇌ (S)-lactate [peroxisome]. (S)-lactate transporter [c] - [p], no gene assigned.
- (S)-lactate + oxygen → 3-(4-hydroxyphenyl)pyruvate + hydrogen peroxide in the peroxisome. Peroxisomal lactate dehydrogenase, no gene assigned.
- H+ [extracellular] + L-leucine [extracellular] ⇌ H+ [cytoplasm] + L-leucine [cytoplasm]. L-leucine transport, encoded by YALI0B16522g or YALI0B19492g or YALI0B19800g or YALI0C09889g or YALI0C17237g or YALI0E10219g or YALI0F19866g. Reaction included due to orthology and bidirectional BLAST with S. cerevisiae gene, added by getModelFromHomology
- H+ [vacuole] + L-leucine [cytoplasm] → H+ [cytoplasm] + L-leucine [vacuole]. L-leucine transport, vacuoluar, encoded by YALI0F30063g. PMID 11274162. Reaction included due to orthology and bidirectional BLAST with S. cerevisiae gene, added by getModelFromHomology